iRH830_sap_KO_aspta.smbl (St659/SodalisFBAEvolution): Membrane Lipid Metabolism
Organism: an organism or community that the file does not name
21 reactions.
The model file names no subsystems; reactions are grouped by the subsystem or pathway that their identifiers have in BiGG, VMH, KEGG or MetaCyc, so a group may be only a fragment of its pathway.

- Acetyl-CoA + ATP C10H12N5O13P3 + Bicarbonate ⇌ ADP C10H12N5O10P2 + H+ + Malonyl CoA C24H33N7O19P3S + Phosphate in the cytosol. Acetyl-CoA carboxylase (EC 6.4.1.2), no gene assigned. Rhea http://identifiers.org/rhea/11311.
- Acyl carrier protein + Malonyl CoA C24H33N7O19P3S ⇌ CoA + Malonyl-[acyl-carrier protein] in the cytosol. Malonyl-CoA-ACP transacylase (EC 2.3.1.-, 2.3.1.0, 2.3.1.39), no gene assigned.
- Acetoacetyl-ACP + 14 H+ + 4 Malonyl-[acyl-carrier protein] + 10 NADPH → 4 Acyl carrier protein + 4 CO2 + Dodecanoyl-ACP (n-C12:0ACP) + 5 H2O + 10 NADP+ in the cytosol. Fatty acid biosynthesis (n-C12:0), no gene assigned.
- Acyl carrier protein + Acetyl-CoA ⇌ Acetyl-ACP + CoA in the cytosol. Acetyl-CoA ACP transacylase (EC 2.3.1.-, 2.3.1.179, 2.3.1.180), no gene assigned.
- Acetyl-ACP + H+ + Malonyl-[acyl-carrier protein] → Acyl carrier protein + Acetoacetyl-ACP + CO2 in the cytosol. Beta-ketoacyl-ACP synthase (EC 2.3.1.-, 2.3.1.179, 2.3.1.180), no gene assigned.
- Acetoacetyl-ACP + 17 H+ + 5 Malonyl-[acyl-carrier protein] + 12 NADPH → 5 Acyl carrier protein + 5 CO2 + 6 H2O + Myristoyl-ACP (n-C14:0ACP) + 12 NADP+ in the cytosol. Fatty acid biosynthesis (n-C14:0), no gene assigned.
- Glycerol 3-phosphate + 0.14 Cis-hexadec-9-enoyl-[acyl-carrier protein] (n-C16:1) + 0.04 Myristoyl-ACP (n-C14:0ACP) + Cis-octadec-11-enoyl-[acyl-carrier protein] (n-C18:1) + 0.72 Palmitoyl-ACP (n-C16:0ACP) + 0.1 Cis-tetradec-7-enoyl-[acyl-carrier protein] (n-C14:1) → 2 Acyl carrier protein + 0.02 Phosphatidate (E.coli) in the cytosol. Phosphatidic acid synthase (Ecoli), no gene assigned.
- CTP C9H12N3O14P3 + H+ + 0.02 Phosphatidate (E.coli) ⇌ 0.02 CDPdiacylglycerol (E coli) + Diphosphate in the cytosol. CDP-Diacylglycerol synthetase (Ecoli), no gene assigned.
- 0.02 CDPdiacylglycerol (E coli) + Glycerol 3-phosphate ⇌ CMP C9H12N3O8P + H+ + 0.02 Phosphatidylglycerophosphate (Ecoli) in the cytosol. Phosphatidylglycerol synthase (Ecoli), no gene assigned.
- 0.02 CDPdiacylglycerol (E coli) + L-Serine ⇌ CMP C9H12N3O8P + H+ + 0.02 Phosphatidylserine (Ecoli) in the cytosol. Phosphatidylserine syntase (Ecoli), no gene assigned.
- H+ + 0.02 Phosphatidylserine (Ecoli) → CO2 + 0.02 Phosphatidylethanolamine (ecoli) in the cytosol. Phosphatidylserine decarboxylase (Ecoli) (EC 4.1.1.65), no gene assigned.
- H2O + 0.02 Phosphatidylglycerophosphate (Ecoli) ⇌ 0.02 Phosphatidylglycerol (Ecoli) + Phosphate in the cytosol. Phosphatidylglycerol phosphate phosphatase (Ecoli) (EC 3.1.3.27), no gene assigned.
- 0.04 Phosphatidylglycerol (Ecoli) ⇌ 0.02 Cardiolipin (Ecoli) + Glycerol in the cytosol. Cardiolipin Synthase (E.coli), no gene assigned.
- Acetoacetyl-ACP + 16 H+ + 5 Malonyl-[acyl-carrier protein] + 11 NADPH → 5 Acyl carrier protein + 5 CO2 + 6 H2O + 11 NADP+ + Cis-tetradec-7-enoyl-[acyl-carrier protein] (n-C14:1) in the cytosol. Fatty acid biosynthesis (n-C14:1), no gene assigned.
- Acetoacetyl-ACP + 20 H+ + 6 Malonyl-[acyl-carrier protein] + 14 NADPH → 6 Acyl carrier protein + 6 CO2 + 7 H2O + 14 NADP+ + Palmitoyl-ACP (n-C16:0ACP) in the cytosol. Fatty acid biosynthesis (n-C16:0), no gene assigned.
- Acetoacetyl-ACP + 19 H+ + 6 Malonyl-[acyl-carrier protein] + 13 NADPH → 6 Acyl carrier protein + 6 CO2 + 7 H2O + Cis-hexadec-9-enoyl-[acyl-carrier protein] (n-C16:1) + 13 NADP+ in the cytosol. Fatty acid biosynthesis (n-C16:1), no gene assigned.
- Acetoacetyl-ACP + 22 H+ + 7 Malonyl-[acyl-carrier protein] + 15 NADPH → 7 Acyl carrier protein + 7 CO2 + 8 H2O + 15 NADP+ + Cis-octadec-11-enoyl-[acyl-carrier protein] (n-C18:1) in the cytosol. Fatty acid biosynthesis (n-C18:1), no gene assigned.
- Dodecanoyl-ACP (n-C12:0ACP) + 2 H+ + Malonyl-[acyl-carrier protein] + NADPH → (R)-3-Hydroxytetradecanoyl-[acyl-carrier protein] + Acyl carrier protein + CO2 + NADP+ in the cytosol. 3-hydroxy-myristoyl-ACP synthesis, no gene assigned.
- Acetyl-CoA + H+ + Malonyl-[acyl-carrier protein] → Acetoacetyl-ACP + CO2 + CoA in the cytosol. Beta-ketoacyl-ACP synthase (2) (EC 2.3.1.180), no gene assigned.
- H+ + Malonyl-[acyl-carrier protein] → Acetyl-ACP + CO2 in the cytosol. Malonyl-ACP decarboxylase (EC 2.3.1, 4.1.1.87), no gene assigned.
- 0.02 cdpdag1 + H2O → CMP C9H12N3O8P + 2 H+ + 0.02 Phosphatidate (E.coli) in the cytosol. CDP-Diacylglycerol pyrophostatase (Ecoli), no gene assigned.